Histidine metabolism in Saccharomyces cerevisiae S288C
Subsystem of Results_151015_negative_control_0.25_iMM904_NADcorrected_1127_FTHFLm_g_m_n_c (tlawrence3/Tasmanian-Devil), a genome-scale metabolic model of Saccharomyces cerevisiae S288C. It holds 10 reactions and 12 genes.
The model file names no subsystems; reactions are grouped by the subsystem or pathway that their identifiers have in BiGG, VMH, KEGG or MetaCyc, so a group may be only a fragment of its pathway.

1. Allantoate amidinohydrolase  reversible (R_ALLTAHr), EC 3.5.3.4
   Allantoate <-> Ureidoglycolate + Urea  (cytosol)
   Genes: DAL2

2. Imidazole-glycerol-3-phosphate synthase (R_IG3PS), EC 2.4.2.-, 4.1.3.-, 4.3.2.
   L_Glutamine + 5 5 phospho 1 deoxyribulos 1 ylamino methylideneamino 1 5 phosphoribosyl imidazole 4 carboxamide -> 5 Amino 1 5 Phospho D ribosyl imidazole 4 carboxamide + D erythro 1 Imidazol 4 yl glycerol 3 phosphate + L_Glutamate  (cytosol)
   Genes: HIS7

3. Imidazoleglycerol-phosphate dehydratase (R_IGPDH), EC 4.2.1.19
   D erythro 1 Imidazol 4 yl glycerol 3 phosphate -> 3 Imidazol 4 yl 2 oxopropyl phosphate  (cytosol)
   Genes: HIS3

4. Histidinol-phosphate transaminase (R_HSTPT), EC 2.6.1.9
   L_Glutamate + 3 Imidazol 4 yl 2 oxopropyl phosphate -> 2_Oxoglutarate + L Histidinol phosphate  (cytosol)
   Genes: HIS5

5. Histidinol-phosphatase (R_HISTP), EC 3.1.3.15
   L Histidinol phosphate -> L_Histidinol  (cytosol)
   Genes: HIS2

6. Histidinol dehydrogenase (R_HISTD), EC 1.1.1.23
   L_Histidinol -> L_Histidine  (cytosol)
   Genes: HIS4

7. Phosphoribosylpyrophosphate synthetase (R_PRPPS), EC 2.7.6.1
   alpha D Ribose 5 phosphate <-> 5 Phospho alpha D ribose 1 diphosphate  (cytosol)
   Genes: PRS2 or PRS5 or PRS4 or PRS3 or PRS1

8. ATP phosphoribosyltransferase (R_ATPPRT), EC 2.4.2.17
   AMP + 5 Phospho alpha D ribose 1 diphosphate -> 1 5 Phosphoribosyl ATP  (cytosol)
   Genes: HIS1

9. Phosphoribosyl-ATP pyrophosphatase (R_PRATPP), EC 3.6.1.31
   1 5 Phosphoribosyl ATP -> 1 5 Phosphoribosyl AMP  (cytosol)
   Genes: HIS4

10. Phosphoribosyl-AMP cyclohydrolase (R_PRAMPC), EC 3.5.4.19
   1 5 Phosphoribosyl AMP -> 1 5 Phosphoribosyl 5 5 phosphoribosylamino methylideneaminoimidazole 4 carboxamide  (cytosol)
   Genes: HIS4

Genes: DAL2, HIS1, HIS4, HIS2, HIS5, HIS7, HIS3, PRS2, PRS5, PRS4, PRS3, PRS1